One subsystem of 912594.4 (emmamglass/ProbioticsAndWomensHealth), a genome-scale metabolic model of Mycolicibacterium iranicum: 7 reactions and 9 genes.
The model file names no subsystems; reactions are grouped by the subsystem or pathway that their identifiers have in BiGG, VMH, KEGG or MetaCyc, so a group may be only a fragment of its pathway.
The model names genes by KEGG entries, such as mcb:Mycch_4001. These are probably homologs, not this organism's own genes.

- (+)-7-Isojasmonic acid CoA + Acetyl-CoA <-> 3-Oxo-OPC4-CoA + CoA in the cytosol. rxn07689 (EC 2.3.1.16), encoded by mcb:Mycch_4001 or mvq:MYVA_1887 or mvq:MYVA_2524 or scz:ABE83_26465 or mauu:NCTC10437_03950 or mgi:Mflv_2025.
- OPC6-CoA + Acetyl-CoA <-> 3-Oxo-OPC8-CoA + CoA in the cytosol. rxn07681 (EC 2.3.1.16), encoded by mcb:Mycch_4001 or mvq:MYVA_1887 or mvq:MYVA_2524 or scz:ABE83_26465 or mauu:NCTC10437_03950 or mgi:Mflv_2025.
- OPC4-CoA + Acetyl-CoA <-> 3-Oxo-OPC6-CoA + CoA in the cytosol. rxn07685 (EC 2.3.1.16), encoded by mcb:Mycch_4001 or mvq:MYVA_1887 or mvq:MYVA_2524 or scz:ABE83_26465 or mauu:NCTC10437_03950 or mgi:Mflv_2025.
- FAD + OPC4-CoA <-> trans-2-Enoyl-OPC4-CoA + FADH2 in the cytosol. rxn07686 (EC 1.3.3.6), encoded by cdo:CDOO_09020 or mva:Mvan_3808.
- OPC8-CoA + FAD <-> trans-2-Enoyl-OPC8-CoA + FADH2 in the cytosol. rxn07678 (EC 1.3.3.6), encoded by cdo:CDOO_09020 or mva:Mvan_3808.
- FAD + OPC6-CoA <-> trans-2-Enoyl-OPC6-CoA + FADH2 in the cytosol. rxn07682 (EC 1.3.3.6), encoded by cdo:CDOO_09020 or mva:Mvan_3808.
- Jasmonate + S-Adenosyl-L-methionine <-> Methyl jasmonate + S-Adenosyl-homocysteine in the cytosol. S-adenosyl-L-methionine:jasmonate O-methyltransferase (EC 2.1.1.141), encoded by syg:sync_1445.

Subsystem: alpha-Linolenic acid metabolism